One subsystem of 264.27 (emmamglass/PATHGENN), a genome-scale metabolic model of Francisella tularensis subsp. novicida: 12 reactions and 14 genes.
The model file names no subsystems; reactions are grouped by the subsystem or pathway that their identifiers have in BiGG, VMH, KEGG or MetaCyc, so a group may be only a fragment of its pathway.
Identifiers like ftn:FTN_1636 are KEGG genes, often of other species, which seem to stand in for this genome's matching genes.

1. Complex_II, EC 1.3.5.1
   Succinate + Q <=> QH2 + Fumarate  (cytosol)
   Genes: ftn:FTN_1636 or ftq:RO31_0078 or ftu:FTT_0072 or ftu:FTT_0074

2. Fumarate Hydratase, EC 4.2.1.2
   L-Malate <=> H2O + Fumarate  (cytosol)
   Genes: fcf:FNFX1_0341 or ftd:AS84_490

3. Malate Dehydrogenase (Nad), EC 1.1.1.299, 1.1.1.37
   NAD + L-Malate <=> NADH + Oxaloacetate + H+  (cytosol)
   Genes: ftn:FTN_0980

4. Citrate Synthase, EC 2.3.3.1, 2.3.3.16, 2.3.3.3
   H2O + Acetyl-CoA + Oxaloacetate => CoA + H+ + Citrate  (cytosol)
   Genes: ftn:FTN_1640

5. Aconitate Hydratase, EC 4.2.1.3, 4.2.1.4
   Citrate <=> H2O + cis-Aconitate  (cytosol)
   Genes: ftn:FTN_1623

6. Aconitate Hydratase, Cytoplasmic, Putative / Citrate Hydro-Lyase/Aconitase, Putative, EC 4.2.1.3
   cis-Aconitate + H2O <=> Isocitrate  (cytosol)
   Genes: ftn:FTN_1623

7. Isocitrate:Nadp+ Oxidoreductase, EC 1.1.1.42
   NADP + Isocitrate <=> NADPH + H+ + Oxalosuccinate  (cytosol)
   Genes: fcf:FNFX1_1471

8. IDH (ambiguous), EC 1.1.1.42, 4.1.1.-
   Oxalosuccinate + H+ => CO2 + 2-Oxoglutarate  (cytosol)
   Genes: fcf:FNFX1_1471

9. 2-Oxoglutarate Dehydrogenase E1 Component, Putative / Oxoglutarate Decarboxylase, Putative / Alpha-Ketoglutaric Dehydrogenase, Putative, EC 1.2.4.2
   2-Oxoglutarate + TPP + H+ => 3-Carboxy-1-hydroxypropyl-ThPP + CO2  (cytosol)
   Genes: ftd:AS84_855

10. 2-oxoglutarate dehydrogenase E1 component, putative / oxoglutarate decarboxylase, putative / alpha-ketoglutaric dehydrogenase, putative, EC 1.2.4.2
   3-Carboxy-1-hydroxypropyl-ThPP + Enzyme N6-(lipoyl)lysine <=> TPP + S-Succinyldihydrolipoamide-E  (cytosol)
   Genes: ftd:AS84_855

11. 2-oxoacid dehydrogenase family protein, EC 2.3.1.61
   Dihydrolipoamide-E + Succinyl-CoA <=> S-Succinyldihydrolipoamide-E + CoA  (cytosol)
   Genes: ftd:AS84_856

12. Succinate Thiokinase, EC 6.2.1.5
   ATP + CoA + Succinate <=> ADP + Phosphate + Succinyl-CoA  (cytosol)
   Genes: fto:X557_08010 or ftu:FTT_0503c

Genes: ftn:FTN_1636, ftq:RO31_0078, ftu:FTT_0072, ftu:FTT_0074, ftn:FTN_1623, ftn:FTN_0980, fto:X557_08010, ftu:FTT_0503c, fcf:FNFX1_0341, ftd:AS84_490, ftd:AS84_856, ftn:FTN_1640, ftd:AS84_855, fcf:FNFX1_1471

Subsystem: Citrate cycle (TCA cycle)